Pathway: Nitrogen cycle - Natrarchaeobaculum aegyptiacum
KEGG pathway naj01310
Organism: Natrarchaeobaculum aegyptiacum (Prokaryotes > Archaea > Methanobacteriota > Natrarchaeobaculum)
The steps and any description are KEGG's general ones. This genome's genes are matched to them by orthology.
Class: Pathway map

## Reactions
Nitrite => Ammonia. Ammonia + 2 H2O + 6 Oxidized ferredoxin <=> Nitrite + 6 Reduced ferredoxin + 6 H+ (R00790, EC 1.7.7.1). Catalysed by ferredoxin-nitrite reductase: B1756_07610.
